AGORA2 Staphylococcus aureus subsp aureus USA300 TCH1516: Glycerophospholipid metabolism (part 2 of 2)
Organism: Staphylococcus aureus subsp aureus USA300 TCH1516
161 reactions and 24 genes.

84. isopentadecanoyl-1-acylglycerol-3-phosphate O-acyltransferase (ACOAAGPATI15), EC 2.3.1.51
   1-isopentadecanoyl-sn-glycerol 3-phosphate (13-methyl-tetradecanoyl, iso-C15) + fa3coa,Iso-C15:0 CoA Isopentadecanoyl-CoA -> Coenzyme A + proton + 1,2-diisopentadecanoyl-sn-glycerol 3-phosphate (13-methyl-tetradecanoyl, iso-C15)  (cytosol)
   Genes: USA300HOU_RS09165

85. isopentadecanoyl-phosphatidate cytidylyltransferase (DASYNI15), EC 2.7.7.41
   CTP + proton + 1,2-diisopentadecanoyl-sn-glycerol 3-phosphate (13-methyl-tetradecanoyl, iso-C15) -> CDP-1,2-diisopentadecanoylglycerol (13-methyl-tetradecanoyl, iso-C15) + Diphosphate  (cytosol)
   Genes: USA300HOU_RS06355

86. isopentadecanoyl-CDPdiacylglycerolsn-glycerol-3-phosphate 3-phosphatidyltransferase (PGSAI15), EC 2.7.8.5
   CDP-1,2-diisopentadecanoylglycerol (13-methyl-tetradecanoyl, iso-C15) + Glycerol 3-phosphate -> CMP + proton + Phosphatidylglycerophosphate (13-methyltetradecanoyl, iso-C15)  (cytosol)
   Genes: USA300HOU_RS06465

87. isohexadecanoyl-glycerol-3-phosphate O-acyltransferase (G3PATI16), EC 2.3.1.15
   Glycerol 3-phosphate + proton + fa6coa,Iso-C16:0 CoA Isohexadecanoyl-CoA -> 1-isohexadecanoyl-sn-glycerol 3-phosphate (14-methyl-pentadecanoyl, iso-C16) + Coenzyme A  (cytosol)
   Genes: USA300HOU_RS06175 and USA300HOU_RS06885

88. isohexadecanoyl-1-acylglycerol-3-phosphate O-acyltransferase (ACOAAGPATI16), EC 2.3.1.51
   1-isohexadecanoyl-sn-glycerol 3-phosphate (14-methyl-pentadecanoyl, iso-C16) + fa6coa,Iso-C16:0 CoA Isohexadecanoyl-CoA -> Coenzyme A + proton + 1,2-diisohexadecanoyl-sn-glycerol 3-phosphate (14-methyl-pentadecanoyl, iso-C16)  (cytosol)
   Genes: USA300HOU_RS09165

89. isohexadecanoyl-phosphatidate cytidylyltransferase (DASYNI16), EC 2.7.7.41
   CTP + proton + 1,2-diisohexadecanoyl-sn-glycerol 3-phosphate (14-methyl-pentadecanoyl, iso-C16) -> CDP-1,2-diisohexadecanoylglycerol (14-methyl-pentadecanoyl, iso-C16) + Diphosphate  (cytosol)
   Genes: USA300HOU_RS06355

90. isohexadecanoyl-CDPdiacylglycerolsn-glycerol-3-phosphate 3-phosphatidyltransferase (PGSAI16), EC 2.7.8.5
   CDP-1,2-diisohexadecanoylglycerol (14-methyl-pentadecanoyl, iso-C16) + Glycerol 3-phosphate -> CMP + proton + Phosphatidylglycerophosphate (14-methylpentadecanoyl, iso-C16)  (cytosol)
   Genes: USA300HOU_RS06465

91. isoheptadecanoyl-glycerol-3-phosphate O-acyltransferase (G3PATI17), EC 2.3.1.15
   Glycerol 3-phosphate + fa11coa, Iso-C17:0 CoA Isoheptadecanoyl-CoA -> 1-isoheptadecanoyl-sn-glycerol 3-phosphate (15-methyl-hexadecanoyl, iso-C17) + Coenzyme A  (cytosol)
   Genes: USA300HOU_RS06885 and USA300HOU_RS06175

92. isoheptadecanoyl-1-acylglycerol-3-phosphate O-acyltransferase (ACOAAGPATI17), EC 2.3.1.51
   1-isoheptadecanoyl-sn-glycerol 3-phosphate (15-methyl-hexadecanoyl, iso-C17) + fa11coa, Iso-C17:0 CoA Isoheptadecanoyl-CoA -> Coenzyme A + 1,2-diisoheptadecanoyl-sn-glycerol 3-phosphate (15-methyl-hexadecanoyl, iso-C17)  (cytosol)
   Genes: USA300HOU_RS09165

93. isoheptadecanoyl-phosphatidate cytidylyltransferase (DASYNI17), EC 2.7.7.41
   CTP + proton + 1,2-diisoheptadecanoyl-sn-glycerol 3-phosphate (15-methyl-hexadecanoyl, iso-C17) -> CDP-1,2-diisoheptadecanoylglycerol (15-methyl-hexadecanoyl, iso-C17) + Diphosphate  (cytosol)
   Genes: USA300HOU_RS06355

94. isoheptadecanoyl-CDPdiacylglycerolsn-glycerol-3-phosphate 3-phosphatidyltransferase (PGSAI17), EC 2.7.8.5
   CDP-1,2-diisoheptadecanoylglycerol (15-methyl-hexadecanoyl, iso-C17) + Glycerol 3-phosphate -> CMP + proton + Phosphatidylglycerophosphate (15-methyl-hexadecanoyl, iso-C17)  (cytosol)
   Genes: USA300HOU_RS06465

95. isoheptadecanoyl-Phosphatidylglycerophosphate phosphohydrolase (PGPPI17), EC 3.1.3.27
   Water + Phosphatidylglycerophosphate (15-methyl-hexadecanoyl, iso-C17) -> Phosphatidylglycerol (15-methyl-hexadecanoyl, iso-C17) + hydrogenphosphate  (cytosol)

96. isoheptadecanoyl-CDPdiacylglycerol-serine O-phosphatidyltransferase (PSSAI17), EC 2.7.8.8
   CDP-1,2-diisoheptadecanoylglycerol (15-methyl-hexadecanoyl, iso-C17) + L-serine -> CMP + proton + Phosphatidylserine (15-methyl-hexadecanoyl, iso-C17)  (cytosol)

97. isoheptadecanoyl-phosphatidylserine decarboxylase (PSDI17), EC 4.1.1.65
   proton + Phosphatidylserine (15-methyl-hexadecanoyl, iso-C17) -> Carbon dioxide + Phosphatidylethanolamine (15-methyl-hexadecanoyl, iso-C17)  (cytosol)

98. isoheptadecanoyl-phosphatidic acid phosphatase (PAI17P), EC 3.1.3.4
   Water + 1,2-diisoheptadecanoyl-sn-glycerol 3-phosphate (15-methyl-hexadecanoyl, iso-C17) -> 1,2-Diisoheptadecanoyl-sn-glycerol + hydrogenphosphate  (cytosol)

99. isoheptadecanoyl-Diacylglycerol kinase (IHDGK), EC 2.7.1.107
   1,2-Diisoheptadecanoyl-sn-glycerol + ATP -> ADP + proton + 1,2-diisoheptadecanoyl-sn-glycerol 3-phosphate (15-methyl-hexadecanoyl, iso-C17)  (cytosol)
   Genes: USA300HOU_RS08370

100. glycerol-3-phosphate cytidylyltransferase (G3PCT), EC 2.7.7.39
   CTP + Glycerol 3-phosphate + proton -> CDPglycerol + Diphosphate  (cytosol)
   Genes: USA300HOU_RS03470

101. Glycerol-3-Phosphate Dehydrogenase (NAD) (G3PD1), EC 1.1.1.94
   Glycerol 3-phosphate + Nicotinamide adenine dinucleotide <-> Dihydroxyacetone phosphate + proton + Nicotinamide adenine dinucleotide - reduced  (cytosol)
   Genes: USA300HOU_RS07540

102. Alkaline Phosphatase (ALKP), EC 3.1.3.1
   Dihydroxyacetone phosphate + Water -> glycerone + hydrogenphosphate  (cytosol)
   Genes: USA300HOU_RS14280

103. glycerol-3-phosphate dehydrogenase (NADP) (G3PD2), EC 1.1.1.94
   Glycerol 3-phosphate + Nicotinamide adenine dinucleotide phosphate -> Dihydroxyacetone phosphate + proton + Nicotinamide adenine dinucleotide phosphate - reduced  (cytosol)
   Genes: USA300HOU_RS07540

104. glycerol-3-phosphate dehydrogenase (ubiquinone-8) (G3PD5), EC 1.1.99.5
   Glycerol 3-phosphate + Ubiquinone-8 -> Dihydroxyacetone phosphate + Ubiquinol-8  (cytosol)
   Genes: USA300HOU_RS06550

105. glycerol-3-phosphate dehydrogenase (menaquinone-8) (G3PD6), EC 1.1.99.5
   Glycerol 3-phosphate + Menaquinone 8 -> Dihydroxyacetone phosphate + Menaquinol 8  (cytosol)
   Genes: USA300HOU_RS06550

106. glycerol-3-phosphate dehydrogenase (demethylmenaquinone-8) (G3PD7), EC 1.1.99.5
   2-Demethylmenaquinone 8 + Glycerol 3-phosphate -> 2-Demethylmenaquinol 8 + Dihydroxyacetone phosphate  (cytosol)
   Genes: USA300HOU_RS06550

107. glycerol 3 phosphate dehydrogenase FAD irreversible (G3PD8i)
   Flavin adenine dinucleotide oxidized + Glycerol 3-phosphate -> Dihydroxyacetone phosphate + Flavin adenine dinucleotide reduced  (cytosol)
   Genes: USA300HOU_RS06550

108. Phosphatidylserine syntase (n-C18:0) (PSSA180), EC 2.7.8.8
   CDP-1,2-dioctadecanoylglycerol + L-serine -> CMP + proton + phosphatidylserine (dioctadecanoyl, n-C18:0)  (cytosol)

109. Phosphatidylserine decarboxylase (n-C18:0) (PSD180), EC 4.1.1.65
   proton + phosphatidylserine (dioctadecanoyl, n-C18:0) -> Carbon dioxide + phosphatidylethanolamine (dioctadecanoyl, n-C18:0)  (cytosol)

110. anteisopentadecanoyl-UDP-glucosyltransferase (monoglucosyl) (AIPDUDPMG)
   1,2-Dianteisopentadecanoyl-sn-glycerol + UDPglucose <-> proton + Monoglucosyl-1,2 dianteisopentadecanoylglycerol + UDP  (cytosol)
   Genes: USA300HOU_RS05040

111. anteisopentadecanoyl-UDP-glucosyltransferase (diglucosyl) (AIPDUDPG)
   Monoglucosyl-1,2 dianteisopentadecanoylglycerol + UDPglucose <-> Diglucosyl-1,2 dianteisopentadecanoylglycerol + proton + UDP  (cytosol)
   Genes: USA300HOU_RS05040

112. apolipoprotein N acyl transferase (APAT), EC 2.3.1.-
   Acetyl-CoA + Water + 2,3,4,5-Tetrahydrodipicolinate <-> N Acetyl L 2 amino 6 oxopimelate + Coenzyme A  (cytosol)
   Genes: 451516.9.1049.peg

113. 6-carboxyhexanoate-CoA ligase (CHCOAL), EC 6.2.1.14
   ATP + Coenzyme A + Pimelate -> AMP + Pimeloyl-CoA + Diphosphate  (cytosol)

114. diacylglycerol kinase (n-C12:0) (DAGK120), EC 2.7.1.107
   1,2-Diacyl-sn-glycerol (didodecanoyl, n-C12:0) + ATP -> ADP + proton + 1,2-didodecanoyl-sn-glycerol 3-phosphate  (cytosol)
   Genes: USA300HOU_RS08370

115. diacylglycerol kinase (n-C14:0) (DAGK140), EC 2.7.1.107
   1,2-Diacyl-sn-glycerol (ditetradecanoyl, n-C14:0) + ATP -> ADP + proton + 1,2-ditetradecanoyl-sn-glycerol 3-phosphate  (cytosol)
   Genes: USA300HOU_RS08370

116. diacylglycerol kinase (n-C14:1) (DAGK141), EC 2.7.1.107
   1,2-Diacyl-sn-glycerol (ditetradec-7-enoyl, n-C14:1) + ATP -> ADP + proton + 1,2-ditetradec-7-enoyl-sn-glycerol 3-phosphate  (cytosol)
   Genes: USA300HOU_RS08370

117. diacylglycerol kinase (n-C16:0) (DAGK160), EC 2.7.1.107
   1,2-Diacyl-sn-glycerol (dihexadecanoyl, n-C16:0) + ATP -> ADP + proton + 1,2-dihexadecanoyl-sn-glycerol 3-phosphate  (cytosol)
   Genes: USA300HOU_RS08370

118. diacylglycerol kinase (n-C16:1) (DAGK161), EC 2.7.1.107
   1,2-Diacyl-sn-glycerol (dihexadec-9-enoyl, n-C16:1) + ATP -> ADP + proton + 1,2-dihexadec-9-enoyl-sn-glycerol 3-phosphate  (cytosol)
   Genes: USA300HOU_RS08370

119. diacylglycerol kinase (n-C18:1) (DAGK181), EC 2.7.1.107
   1,2-Diacyl-sn-glycerol (dioctadec-11-enoyl, n-C18:1) + ATP -> ADP + proton + 1,2-dioctadec-11-enoyl-sn-glycerol 3-phosphate  (cytosol)
   Genes: USA300HOU_RS08370

120. Glycerophosphodiester Phosphodiesterase (Glycerophosphocholine) (GPDDA1), EC 3.1.4.2, 3.1.4.46
   sn-Glycero-3-phosphocholine + Water -> Choline + Glycerol 3-phosphate + proton  (cytosol)
   Genes: (USA300HOU_RS00150 or USA300HOU_RS05595) or (USA300HOU_RS04760 or USA300HOU_RS01165 or USA300HOU_RS09130)

121. anteisopentadecanoyl-Diacylglycerol kinase (IAPDGK), EC 2.7.1.107
   1,2-Dianteisopentadecanoyl-sn-glycerol + ATP -> ADP + proton + 1,2-dianteisopentadecanoyl-sn-glycerol 3-phosphate (12-methyl-tetradecanoyl, anteiso-C15)  (cytosol)
   Genes: USA300HOU_RS08370

122. isohexadecanoyl-Diacylglycerol kinase (IHXDGK), EC 2.7.1.107
   1,2-Diisohexadecanoyl-sn-glycerol + ATP -> ADP + proton + 1,2-diisohexadecanoyl-sn-glycerol 3-phosphate (14-methyl-pentadecanoyl, iso-C16)  (cytosol)
   Genes: USA300HOU_RS08370

123. isopentadecanoyl-Diacylglycerol kinase (IPDGK), EC 2.7.1.107
   1,2-Diisopentadecanoyl-sn-glycerol + ATP -> ADP + proton + 1,2-diisopentadecanoyl-sn-glycerol 3-phosphate (13-methyl-tetradecanoyl, iso-C15)  (cytosol)
   Genes: USA300HOU_RS08370

124. isotetradecanoyl-Diacylglycerol kinase (ITDGK), EC 2.7.1.107
   1,2-Diisotetradecanoyl-sn-glycerol + ATP -> ADP + proton + 1,2-diisotetradecanoyl-sn-glycerol 3-phosphate (12-methyl-tridecanoyl, iso-C14)  (cytosol)
   Genes: USA300HOU_RS08370

125. Lysophospholipase L1 (2-acylglycerophosphoethanolamine, n-C12:0) (LPLIPAL1E120), EC 3.1.1.5
   1-Acyl-sn-glycero-3-phosphoethanolamine (n-C12:0) + Water -> laurate + sn-Glycero-3-phosphoethanolamine + proton  (cytosol)
   Genes: USA300HOU_RS06555 or USA300HOU_RS00350 or USA300HOU_RS09370

126. Glycerophosphodiester phosphodiesterase (Glycerophosphoethanolamine) (GPDDA2), EC 3.1.4.46
   sn-Glycero-3-phosphoethanolamine + Water -> Ethanolamine + Glycerol 3-phosphate + proton  (cytosol)
   Genes: (USA300HOU_RS05595 or USA300HOU_RS00150) or (USA300HOU_RS01165 or USA300HOU_RS04760 or USA300HOU_RS09130)

127. Lysophospholipase L1 (2-acylglycerophosphoethanolamine, n-C14:0) (LPLIPAL1E140), EC 3.1.1.5
   1-Acyl-sn-glycero-3-phosphoethanolamine (n-C14:0) + Water -> sn-Glycero-3-phosphoethanolamine + proton + tetradecanoate (n-C14:0)  (cytosol)
   Genes: USA300HOU_RS09370 or USA300HOU_RS00350 or USA300HOU_RS06555

128. Lysophospholipase L1 (2-acylglycerophosphoethanolamine, n-C14:1) (LPLIPAL1E141), EC 3.1.1.5
   1-Acyl-sn-glycero-3-phosphoethanolamine (n-C14:1) + Water -> sn-Glycero-3-phosphoethanolamine + proton + tetradecenoate (n-C14:1)  (cytosol)
   Genes: USA300HOU_RS06555 or USA300HOU_RS00350 or USA300HOU_RS09370

129. Lysophospholipase L1 (2-acylglycerophosphoethanolamine, n-C16:0) (LPLIPAL1E160), EC 3.1.1.5
   1-Acyl-sn-glycero-3-phosphoethanolamine (n-C16:0) + Water -> sn-Glycero-3-phosphoethanolamine + proton + Hexadecanoate (n-C16:0)  (cytosol)
   Genes: USA300HOU_RS06555 or USA300HOU_RS00350 or USA300HOU_RS09370

130. Lysophospholipase L1 (2-acylglycerophosphoethanolamine, n-C16:1) (LPLIPAL1E161), EC 3.1.1.5
   1-Acyl-sn-glycero-3-phosphoethanolamine (n-C16:1) + Water -> sn-Glycero-3-phosphoethanolamine + proton + Hexadecenoate (n-C16:1)  (cytosol)
   Genes: USA300HOU_RS09370 or USA300HOU_RS00350 or USA300HOU_RS06555

131. Lysophospholipase L1 (2-acylglycerophosphoethanolamine, n-C18:0) (LPLIPAL1E180), EC 3.1.1.5
   1-Acyl-sn-glycero-3-phosphoethanolamine (n-C18:0) + Water -> sn-Glycero-3-phosphoethanolamine + proton + octadecanoate (n-C18:0)  (cytosol)
   Genes: USA300HOU_RS09370 or USA300HOU_RS06555 or USA300HOU_RS00350

132. Lysophospholipase L1 (2-acylglycerophosphoethanolamine, n-C18:1) (LPLIPAL1E181), EC 3.1.1.5
   1-Acyl-sn-glycero-3-phosphoethanolamine (n-C18:1) + Water -> sn-Glycero-3-phosphoethanolamine + proton + octadecenoate (n-C18:1)  (cytosol)
   Genes: USA300HOU_RS09370 or USA300HOU_RS06555 or USA300HOU_RS00350

133. Lysophospholipase L1 (2-acylglycerophosphoglycerol, n-C12:0) (LPLIPAL1G120), EC 3.1.1.5
   1-Acyl-sn-glycero-3-phosphoglycerol (n-C12:0) + Water -> laurate + Glycerophosphoglycerol + proton  (cytosol)
   Genes: USA300HOU_RS00350 or USA300HOU_RS06555 or USA300HOU_RS09370

134. Glycerophosphodiester phosphodiesterase (Glycerophosphoglycerol) (GPDDA4), EC 3.1.4.46
   Glycerophosphoglycerol + Water -> Glycerol 3-phosphate + Glycerol + proton  (cytosol)
   Genes: (USA300HOU_RS00150 or USA300HOU_RS05595) or (USA300HOU_RS04760 or USA300HOU_RS01165 or USA300HOU_RS09130)

135. Lysophospholipase L1 (2-acylglycerophosphoglycerol, n-C14:0) (LPLIPAL1G140), EC 3.1.1.5
   1-Acyl-sn-glycero-3-phosphoglycerol (n-C14:0) + Water -> Glycerophosphoglycerol + proton + tetradecanoate (n-C14:0)  (cytosol)
   Genes: USA300HOU_RS06555 or USA300HOU_RS00350 or USA300HOU_RS09370

136. Lysophospholipase L1 (2-acylglycerophosphoglycerol, n-C14:1) (LPLIPAL1G141), EC 3.1.1.5
   1-Acyl-sn-glycero-3-phosphoglycerol (n-C14:1) + Water -> Glycerophosphoglycerol + proton + tetradecenoate (n-C14:1)  (cytosol)
   Genes: USA300HOU_RS09370 or USA300HOU_RS06555 or USA300HOU_RS00350

137. Lysophospholipase L1 (2-acylglycerophosphoglycerol, n-C16:0) (LPLIPAL1G160), EC 3.1.1.5
   1-Acyl-sn-glycero-3-phosphoglycerol (n-C16:0) + Water -> Glycerophosphoglycerol + proton + Hexadecanoate (n-C16:0)  (cytosol)
   Genes: USA300HOU_RS00350 or USA300HOU_RS06555 or USA300HOU_RS09370

138. Lysophospholipase L1 (2-acylglycerophosphoglycerol, n-C16:1) (LPLIPAL1G161), EC 3.1.1.5
   1-Acyl-sn-glycero-3-phosphoglycerol (n-C16:1) + Water -> Glycerophosphoglycerol + proton + Hexadecenoate (n-C16:1)  (cytosol)
   Genes: USA300HOU_RS06555 or USA300HOU_RS00350 or USA300HOU_RS09370

139. Lysophospholipase L1 (2-acylglycerophosphoglycerol, n-C18:0) (LPLIPAL1G180), EC 3.1.1.5
   1-Acyl-sn-glycero-3-phosphoglycerol (n-C18:0) + Water -> Glycerophosphoglycerol + proton + octadecanoate (n-C18:0)  (cytosol)
   Genes: USA300HOU_RS09370 or USA300HOU_RS00350 or USA300HOU_RS06555

140. Lysophospholipase L1 (2-acylglycerophosphoglycerol, n-C18:1) (LPLIPAL1G181), EC 3.1.1.5
   1-Acyl-sn-glycero-3-phosphoglycerol (n-C18:1) + Water -> Glycerophosphoglycerol + proton + octadecenoate (n-C18:1)  (cytosol)
   Genes: USA300HOU_RS00350 or USA300HOU_RS06555 or USA300HOU_RS09370

141. Lysophospholipase L2 (2-acylglycerophosphotidate, n-C12:0) (LPLIPAL2A120), EC 3.1.1.5
   2-dodecanoyl-sn-glycerol 3-phosphate + Water -> laurate + Glycerol 3-phosphate + 2 proton  (cytosol)
   Genes: USA300HOU_RS06555 or USA300HOU_RS00350 or USA300HOU_RS09370

142. Lysophospholipase L2 (2-acylglycerophosphotidate, n-C14:0) (LPLIPAL2A140), EC 3.1.1.5
   2-tetradecanoyl-sn-glycerol 3-phosphate + Water -> Glycerol 3-phosphate + 2 proton + tetradecanoate (n-C14:0)  (cytosol)
   Genes: USA300HOU_RS09370 or USA300HOU_RS06555 or USA300HOU_RS00350

143. Lysophospholipase L2 (2-acylglycerophosphotidate, n-C14:1) (LPLIPAL2A141), EC 3.1.1.5
   2-tetradec-7-enoyl-sn-glycerol 3-phosphate + Water -> Glycerol 3-phosphate + 2 proton + tetradecenoate (n-C14:1)  (cytosol)
   Genes: USA300HOU_RS09370 or USA300HOU_RS00350 or USA300HOU_RS06555

144. Lysophospholipase L2 (2-acylglycerophosphotidate, n-C16:0) (LPLIPAL2A160), EC 3.1.1.5
   2-hexadecanoyl-sn-glycerol 3-phosphate + Water -> Glycerol 3-phosphate + 2 proton + Hexadecanoate (n-C16:0)  (cytosol)
   Genes: USA300HOU_RS09370 or USA300HOU_RS00350 or USA300HOU_RS06555

145. Lysophospholipase L2 (2-acylglycerophosphotidate, n-C16:1) (LPLIPAL2A161), EC 3.1.1.5
   2-hexadec-9-enoyl-sn-glycerol 3-phosphate + Water -> Glycerol 3-phosphate + 2 proton + Hexadecenoate (n-C16:1)  (cytosol)
   Genes: USA300HOU_RS06555 or USA300HOU_RS00350 or USA300HOU_RS09370

146. Lysophospholipase L2 (2-acylglycerophosphotidate, n-C18:0) (LPLIPAL2A180), EC 3.1.1.5
   2-octadecanoyl-sn-glycerol 3-phosphate + Water -> Glycerol 3-phosphate + 2 proton + octadecanoate (n-C18:0)  (cytosol)
   Genes: USA300HOU_RS09370 or USA300HOU_RS06555 or USA300HOU_RS00350

147. Lysophospholipase L2 (2-acylglycerophosphotidate, n-C18:1) (LPLIPAL2A181), EC 3.1.1.5
   2-octadec-11-enoyl-sn-glycerol 3-phosphate + Water -> Glycerol 3-phosphate + 2 proton + octadecenoate (n-C18:1)  (cytosol)
   Genes: USA300HOU_RS09370 or USA300HOU_RS00350 or USA300HOU_RS06555

148. Lysophospholipase L2 (2-acylglycerophosphoethanolamine, n-C12:0) (LPLIPAL2E120), EC 3.1.1.5
   2-Acyl-sn-glycero-3-phosphoethanolamine (n-C12:0) + Water -> laurate + sn-Glycero-3-phosphoethanolamine + proton  (cytosol)
   Genes: USA300HOU_RS09370 or USA300HOU_RS06555 or USA300HOU_RS00350

149. Lysophospholipase L2 (2-acylglycerophosphoethanolamine, n-C14:0) (LPLIPAL2E140), EC 3.1.1.5
   2-Acyl-sn-glycero-3-phosphoethanolamine (n-C14:0) + Water -> sn-Glycero-3-phosphoethanolamine + proton + tetradecanoate (n-C14:0)  (cytosol)
   Genes: USA300HOU_RS06555 or USA300HOU_RS00350 or USA300HOU_RS09370

150. Lysophospholipase L2 (2-acylglycerophosphoethanolamine, n-C14:1) (LPLIPAL2E141), EC 3.1.1.5
   2-Acyl-sn-glycero-3-phosphoethanolamine (n-C14:1) + Water -> sn-Glycero-3-phosphoethanolamine + proton + tetradecenoate (n-C14:1)  (cytosol)
   Genes: USA300HOU_RS09370 or USA300HOU_RS00350 or USA300HOU_RS06555

151. Lysophospholipase L2 (2-acylglycerophosphoethanolamine, n-C16:0) (LPLIPAL2E160), EC 3.1.1.5
   2-Acyl-sn-glycero-3-phosphoethanolamine (n-C16:0) + Water -> sn-Glycero-3-phosphoethanolamine + proton + Hexadecanoate (n-C16:0)  (cytosol)
   Genes: USA300HOU_RS06555 or USA300HOU_RS00350 or USA300HOU_RS09370

152. Lysophospholipase L2 (2-acylglycerophosphoethanolamine, n-C16:1) (LPLIPAL2E161), EC 3.1.1.5
   2-Acyl-sn-glycero-3-phosphoethanolamine (n-C16:1) + Water -> sn-Glycero-3-phosphoethanolamine + proton + Hexadecenoate (n-C16:1)  (cytosol)
   Genes: USA300HOU_RS00350 or USA300HOU_RS06555 or USA300HOU_RS09370

153. Lysophospholipase L2 (2-acylglycerophosphoethanolamine, n-C18:0) (LPLIPAL2E180), EC 3.1.1.5
   2-Acyl-sn-glycero-3-phosphoethanolamine (n-C18:0) + Water -> sn-Glycero-3-phosphoethanolamine + proton + octadecanoate (n-C18:0)  (cytosol)
   Genes: USA300HOU_RS06555 or USA300HOU_RS00350 or USA300HOU_RS09370

154. Lysophospholipase L2 (2-acylglycerophosphoethanolamine, n-C18:1) (LPLIPAL2E181), EC 3.1.1.5
   2-Acyl-sn-glycero-3-phosphoethanolamine (n-C18:1) + Water -> sn-Glycero-3-phosphoethanolamine + proton + octadecenoate (n-C18:1)  (cytosol)
   Genes: USA300HOU_RS09370 or USA300HOU_RS00350 or USA300HOU_RS06555

155. Lysophospholipase L2 (2-acylglycerophosphoglycerol, n-C12:0) (LPLIPAL2G120), EC 3.1.1.5
   2-Acyl-sn-glycero-3-phosphoglycerol (n-C12:0) + Water -> laurate + Glycerophosphoglycerol + proton  (cytosol)
   Genes: USA300HOU_RS09370 or USA300HOU_RS00350 or USA300HOU_RS06555

156. Lysophospholipase L2 (2-acylglycerophosphoglycerol, n-C14:0) (LPLIPAL2G140), EC 3.1.1.5
   2-Acyl-sn-glycero-3-phosphoglycerol (n-C14:0) + Water -> Glycerophosphoglycerol + proton + tetradecanoate (n-C14:0)  (cytosol)
   Genes: USA300HOU_RS09370 or USA300HOU_RS00350 or USA300HOU_RS06555

157. Lysophospholipase L2 (2-acylglycerophosphoglycerol, n-C14:1) (LPLIPAL2G141), EC 3.1.1.5
   2-Acyl-sn-glycero-3-phosphoglycerol (n-C14:1) + Water -> Glycerophosphoglycerol + proton + tetradecenoate (n-C14:1)  (cytosol)
   Genes: USA300HOU_RS09370 or USA300HOU_RS06555 or USA300HOU_RS00350

158. Lysophospholipase L2 (2-acylglycerophosphoglycerol, n-C16:0) (LPLIPAL2G160), EC 3.1.1.5
   2-Acyl-sn-glycero-3-phosphoglycerol (n-C16:0) + Water -> Glycerophosphoglycerol + proton + Hexadecanoate (n-C16:0)  (cytosol)
   Genes: USA300HOU_RS09370 or USA300HOU_RS06555 or USA300HOU_RS00350

159. Lysophospholipase L2 (2-acylglycerophosphoglycerol, n-C16:1) (LPLIPAL2G161), EC 3.1.1.5
   2-Acyl-sn-glycero-3-phosphoglycerol (n-C16:1) + Water -> Glycerophosphoglycerol + proton + Hexadecenoate (n-C16:1)  (cytosol)
   Genes: USA300HOU_RS09370 or USA300HOU_RS00350 or USA300HOU_RS06555

160. Lysophospholipase L2 (2-acylglycerophosphoglycerol, n-C18:0) (LPLIPAL2G180), EC 3.1.1.5
   2-Acyl-sn-glycero-3-phosphoglycerol (n-C18:0) + Water -> Glycerophosphoglycerol + proton + octadecanoate (n-C18:0)  (cytosol)
   Genes: USA300HOU_RS09370 or USA300HOU_RS00350 or USA300HOU_RS06555

161. Lysophospholipase L2 (2-acylglycerophosphoglycerol, n-C18:1) (LPLIPAL2G181), EC 3.1.1.5
   2-Acyl-sn-glycero-3-phosphoglycerol (n-C18:1) + Water -> Glycerophosphoglycerol + proton + octadecenoate (n-C18:1)  (cytosol)
   Genes: USA300HOU_RS00350 or USA300HOU_RS06555 or USA300HOU_RS09370